A KEGG organism pathway
Organism: Enterobacter cloacae subsp. dissolvens SDM (Prokaryotes > Bacteria > Enterobacteria > Enterobacter)
Derived from the reference map by orthology, which does not show that the pathway is active here.
Only part of this genome's gene assignments is listed here.

## Reaction sequence 1
1) UDP => dUDP. dUDP + Thioredoxin disulfide + H2O <=> Thioredoxin + UDP (R02018, EC 1.17.4.1). Catalysed by ribonucleoside-diphosphate reductase beta chain: nrdB (A3UG_15865), nrdF (A3UG_17615).
2) dUDP <=> dUTP. ATP + dUDP <=> ADP + dUTP (R02331, EC 2.7.4.6). Catalysed by nucleoside-diphosphate kinase: ndk (A3UG_16880).
3) dUTP => dUMP. dUTP + H2O <=> dUMP + Diphosphate (R02100, EC 3.6.1.23). Catalysed by dUTP diphosphatase: dut (A3UG_00675).
4) dUMP => dTMP. dUMP + 5,10-Methylenetetrahydrofolate <=> Dihydrofolate + dTMP (R02101, EC 2.1.1.45). Catalysed by thymidylate synthase: thyA (A3UG_18280).
5) dTMP => dTDP. ATP + dTMP <=> ADP + dTDP (R02094, EC 2.7.4.9). Catalysed by dTMP kinase: tmk (A3UG_08555).
6) dTDP <=> dTTP. ATP + dTDP <=> ADP + dTTP (R02093, EC 2.7.4.6). Catalysed by nucleoside-diphosphate kinase: ndk.

## Reaction sequence 2
1) UMP <=> UDP. ATP + UMP <=> ADP + UDP (R00158, EC 2.7.4.22). Catalysed by uridylate kinase: pyrH (A3UG_04070).
2) UDP <=> UTP. ATP + UDP <=> ADP + UTP (R00156, EC 2.7.4.6). Catalysed by nucleoside-diphosphate kinase: ndk.
3) UTP => CTP. ATP + UTP + Ammonia <=> ADP + Orthophosphate + CTP (R00571, EC 6.3.4.2). Catalysed by CTP synthase: pyrG (A3UG_18100). Alternatively: ATP + UTP + L-Glutamine + H2O <=> ADP + Orthophosphate + CTP + L-Glutamate (R00573, EC 6.3.4.2). Catalysed by CTP synthase: pyrG.
4) CTP <=> CDP. ATP + CDP <=> ADP + CTP (R00570, EC 2.7.4.6). Catalysed by nucleoside-diphosphate kinase: ndk.

## Reaction sequence 3
1) ADP => dADP. dADP + Thioredoxin disulfide + H2O <=> Thioredoxin + ADP (R02017, EC 1.17.4.1). Catalysed by ribonucleoside-diphosphate reductase beta chain: nrdB, nrdF.
2) dADP => dATP. ATP + dADP <=> ADP + dATP (R01137, EC 2.7.4.6). Catalysed by nucleoside-diphosphate kinase: ndk.
3) New starting compound: GDP => dGDP. dGDP + Thioredoxin disulfide + H2O <=> GDP + Thioredoxin (R02019, EC 1.17.4.1). Catalysed by ribonucleoside-diphosphate reductase beta chain: nrdB, nrdF.
4) dGDP => dGTP. ATP + dGDP <=> ADP + dGTP (R01857, EC 2.7.4.6). Catalysed by nucleoside-diphosphate kinase: ndk.
5) New starting compound: CDP => dCDP. dCDP + Thioredoxin disulfide + H2O <=> Thioredoxin + CDP (R02024, EC 1.17.4.1). Catalysed by ribonucleoside-diphosphate reductase beta chain: nrdB, nrdF.
6) dCDP <=> dCTP. ATP + dCDP <=> ADP + dCTP (R02326, EC 2.7.4.6). Catalysed by nucleoside-diphosphate kinase: ndk.
7) New starting compound: UDP => dUDP. Reaction R02018 (nrdB, nrdF), as in step 1 of reaction sequence 1.
8) dUDP <=> dUTP. Reaction R02331 (ndk), as in step 2 of reaction sequence 1.

## Further reactions
- L-Glutamine => Carbamoyl phosphate. 2 ATP + L-Glutamine + HCO3- + H2O <=> 2 ADP + Orthophosphate + L-Glutamate + Carbamoyl phosphate (R00575, EC 6.3.5.5). Catalysed by carbamoyl-phosphate synthase large subunit: carB (A3UG_03445).
- Carbamoyl phosphate => N-Carbamoyl-L-aspartate. Carbamoyl phosphate + L-Aspartate <=> Orthophosphate + N-Carbamoyl-L-aspartate (R01397, EC 2.1.3.2). Catalysed by aspartate carbamoyltransferase catalytic subunit: pyrB (A3UG_02600).
- Uracil => (Z)-3-Ureidoacrylate peracid. Uracil + Reduced FMN + Oxygen <=> (Z)-3-Ureidoacrylate peracid + FMN (R09936, EC 1.14.99.46). Catalysed by flavin reductase: A3UG_08140.
- (Z)-3-Ureidoacrylate peracid => (Z)-3-Peroxyaminoacrylate. (Z)-3-Ureidoacrylate peracid + H2O <=> (Z)-3-Peroxyaminoacrylate + Carbamate (R09947, EC 3.5.1.110). Catalysed by ureidoacrylate peracid hydrolase: A3UG_08160.
- 3-Oxopropanoate => 3-Hydroxypropanoate. 3-Hydroxypropanoate + NADP+ <=> 3-Oxopropanoate + NADPH + H+ (R09289, EC 1.1.1.-). Catalysed by 3-hydroxypropanoate dehydrogenase: A3UG_08145; 3-hydroxy acid dehydrogenase / malonic semialdehyde reductase: A3UG_10250.
- Uracil => UMP. UMP + Diphosphate <=> Uracil + 5-Phospho-alpha-D-ribose 1-diphosphate (R00966, EC 2.4.2.9). Catalysed by uracil phosphoribosyltransferase: upp (A3UG_16685).
- UMP => Uridine. UMP + H2O <=> Uridine + Orthophosphate (R00963, EC 3.1.3.5). Catalysed by 5'-nucleotidase: A3UG_06340; 5'/3'-nucleotidase: surE (A3UG_17995).
- Uridine => UMP. ATP + Uridine <=> ADP + UMP (R00964, EC 2.7.1.48). Catalysed by uridine kinase: A3UG_15250.
- Uridine => UMP. UTP + Uridine <=> UDP + UMP (R00967). Catalysed by uridine kinase: A3UG_15250.
- Uridine => UMP. GTP + Uridine <=> GDP + UMP (R00968, EC 2.7.1.48). Catalysed by uridine kinase: A3UG_15250.
- Uridine => UMP. ITP + Uridine <=> IDP + UMP (R00970). Catalysed by uridine kinase: A3UG_15250.
- Uridine => Uracil. Uridine + H2O <=> Uracil + D-Ribose (R01080, EC 3.2.2.3, 3.2.2.8). Catalysed by pyrimidine-specific ribonucleoside hydrolase: rihA (A3UG_06280).
- Uridine <=> Uracil. Uridine + Orthophosphate <=> Uracil + alpha-D-Ribose 1-phosphate (R01876, EC 2.4.2.2, 2.4.2.3). Catalysed by uridine phosphorylase: A3UG_22015; purine/pyrimidine-nucleoside phosphorylase: A3UG_04865.
- Uridine => UMP. dGTP + Uridine <=> dGDP + UMP (R01880). Catalysed by uridine kinase: A3UG_15250.
- Uridine => UMP. dTTP + Uridine <=> dTDP + UMP (R02097). Catalysed by uridine kinase: A3UG_15250.
- Uridine => UMP. dCTP + Uridine <=> dCDP + UMP (R02327). Catalysed by uridine kinase: A3UG_15250.
- Uridine => UMP. dUTP + Uridine <=> dUDP + UMP (R02332). Catalysed by uridine kinase: A3UG_15250.
- dUMP => dUDP. ATP + dUMP <=> ADP + dUDP (R02098, EC 2.7.4.9). Catalysed by dTMP kinase: tmk.
- dUMP => Deoxyuridine. dUMP + H2O <=> Deoxyuridine + Orthophosphate (R02102, EC 3.1.3.5). Catalysed by 5'-nucleotidase: A3UG_06340; 5'/3'-nucleotidase: surE.
- Deoxyuridine => dUMP. ATP + Deoxyuridine <=> ADP + dUMP (R02099, EC 2.7.1.21). Catalysed by thymidine kinase: A3UG_13010.
- Deoxyuridine <=> Uracil. Deoxyuridine + Orthophosphate <=> Uracil + 2-Deoxy-D-ribose 1-phosphate (R02484, EC 2.4.2.3, 2.4.2.4). Catalysed by uridine phosphorylase: A3UG_22015; thymidine phosphorylase: deoA (A3UG_03240).
- dTMP => Thymidine. dTMP + H2O <=> Thymidine + Orthophosphate (R01569, EC 3.1.3.5). Catalysed by 5'-nucleotidase: A3UG_06340; 5'/3'-nucleotidase: surE.
- Thymidine => dTMP. ATP + Thymidine <=> ADP + dTMP (R01567, EC 2.7.1.21). Catalysed by thymidine kinase: A3UG_13010.
- Thymidine <=> Thymine + 2-Deoxy-D-ribose 1-phosphate. Thymidine + Orthophosphate <=> Thymine + 2-Deoxy-D-ribose 1-phosphate (R01570, EC 2.4.2.2, 2.4.2.4). Catalysed by thymidine phosphorylase: deoA; purine/pyrimidine-nucleoside phosphorylase: A3UG_04865.
- dTTP => dTMP. dTTP + H2O <=> dTMP + Diphosphate (R11323, EC 3.6.1.9). Catalysed by nucleoside triphosphate diphosphatase: mazG (A3UG_18105).
- Ureidoacrylate => Aminoacrylate + Carbamate. Ureidoacrylate + H2O <=> Aminoacrylate + Carbamate (R09980, EC 3.5.1.110). Catalysed by ureidoacrylate peracid hydrolase: A3UG_08160.
- UTP => UMP. UTP + H2O <=> UMP + Diphosphate (R00662, EC 3.6.1.9, 3.6.1.-). Catalysed by nucleoside triphosphate diphosphatase: mazG; UTP pyrophosphatase: A3UG_19830.
- CTP => CMP. CTP + H2O <=> CMP + Diphosphate (R00515, EC 3.6.1.65, 3.6.1.9). Catalysed by nucleoside triphosphate diphosphatase: mazG; (d)CTP diphosphatase: A3UG_08970.
- Cytosine <=> Cytidine. Cytidine + Orthophosphate <=> Cytosine + alpha-D-Ribose 1-phosphate (R02296, EC 2.4.2.2). Catalysed by purine/pyrimidine-nucleoside phosphorylase: A3UG_04865.
- Cytidine => CMP. ATP + Cytidine <=> ADP + CMP (R00513, EC 2.7.1.48). Catalysed by uridine kinase: A3UG_15250.
- CMP => Cytidine. CMP + H2O <=> Cytidine + Orthophosphate (R00511, EC 3.1.3.5). Catalysed by 5'-nucleotidase: A3UG_06340; 5'/3'-nucleotidase: surE.
- Cytidine => CMP. UTP + Cytidine <=> UDP + CMP (R00516). Catalysed by uridine kinase: A3UG_15250.
- CMP <=> CDP. ATP + CMP <=> ADP + CDP (R00512, EC 2.7.4.25). Catalysed by CMP/dCMP kinase: A3UG_07555.
- dCTP => dCMP. dCTP + H2O <=> dCMP + Diphosphate (R01668, EC 3.6.1.65). Catalysed by (d)CTP diphosphatase: A3UG_08970.
- dCMP => Deoxycytidine. dCMP + H2O <=> Deoxycytidine + Orthophosphate (R01664, EC 3.1.3.5). Catalysed by 5'-nucleotidase: A3UG_06340; 5'/3'-nucleotidase: surE.
- dCMP <=> dCDP. ATP + dCMP <=> ADP + dCDP (R01665, EC 2.7.4.25). Catalysed by CMP/dCMP kinase: A3UG_07555.
- 2'-Deoxy-5-hydroxymethylcytidine-5'-diphosphate => 2'-Deoxy-5-hydroxymethylcytidine-5'-triphosphate. 2'-Deoxy-5-hydroxymethylcytidine-5'-diphosphate + ATP <=> 2'-Deoxy-5-hydroxymethylcytidine-5'-triphosphate + ADP (R00139, EC 2.7.4.6). Catalysed by nucleoside-diphosphate kinase: ndk.
- Deoxycytidine => Deoxyuridine. Deoxycytidine + H2O <=> Deoxyuridine + Ammonia (R02485, EC 3.5.4.5). Catalysed by cytidine deaminase: A3UG_15565.
- dCTP => dUTP. dCTP + H2O <=> dUTP + Ammonia (R02325, EC 3.5.4.13). Catalysed by dCTP deaminase: dcd (A3UG_15245).
- Cytidine => CMP. GTP + Cytidine <=> GDP + CMP (R00517, EC 2.7.1.48). Catalysed by uridine kinase: A3UG_15250.
- Cytidine => CMP. dATP + Cytidine <=> dADP + CMP (R01548). Catalysed by uridine kinase: A3UG_15250.
- Cytidine => Uridine. Cytidine + H2O <=> Uridine + Ammonia (R01878, EC 3.5.4.5). Catalysed by cytidine deaminase: A3UG_15565.
- Cytidine => CMP. dGTP + Cytidine <=> dGDP + CMP (R02091). Catalysed by uridine kinase: A3UG_15250.
- Cytidine => Cytosine. Cytidine + H2O <=> Cytosine + D-Ribose (R02137, EC 3.2.2.8). Catalysed by pyrimidine-specific ribonucleoside hydrolase: rihA.
- Cytidine => CMP. dCTP + Cytidine <=> dCDP + CMP (R02371). Catalysed by uridine kinase: A3UG_15250.
- Cytidine => CMP. dUTP + Cytidine <=> dUDP + CMP (R02372). Catalysed by uridine kinase: A3UG_15250.
- 2',3'-Cyclic UMP => 3'-UMP. 2',3'-Cyclic UMP + H2O <=> 3'-UMP (R03538, EC 3.1.4.16). Catalysed by 2',3'-cyclic-nucleotide 2'-phosphodiesterase / 3'-nucleotidase: cpdB (A3UG_02335).
- 3'-UMP => Uridine. 3'-UMP + H2O <=> Uridine + Orthophosphate (R01877, EC 3.1.3.6). Catalysed by 2',3'-cyclic-nucleotide 2'-phosphodiesterase / 3'-nucleotidase: cpdB; 5'/3'-nucleotidase: surE.
- 2',3'-Cyclic CMP => 3'-CMP. 2',3'-Cyclic CMP + H2O <=> 3'-CMP (R03929, EC 3.1.4.16). Catalysed by 2',3'-cyclic-nucleotide 2'-phosphodiesterase / 3'-nucleotidase: cpdB.
- 3'-CMP => Cytidine. 3'-CMP + H2O <=> Cytidine + Orthophosphate (R02370, EC 3.1.3.6). Catalysed by 2',3'-cyclic-nucleotide 2'-phosphodiesterase / 3'-nucleotidase: cpdB; 5'/3'-nucleotidase: surE.

The pathway described above: Pyrimidine metabolism - Enterobacter cloacae subsp. dissolvens SDM
KEGG pathway enl00240
Class: Metabolism > Nucleotide metabolism

## Modules complete in this genome
- Pyrimidine ribonucleotide biosynthesis, UMP => UDP/UTP,CDP/CTP (M00052)
- Pyrimidine deoxyribonucleotide biosynthesis, UDP => dTTP (M00938)
